One subsystem of Path2Models BMID000000140606, a genome-scale metabolic model of Actinobacillus pleuropneumoniae serotype 7 (strain AP76): 9 reactions and 11 genes.
The model assigns no subsystems; reactions are grouped by the KEGG pathway of their KEGG reaction, so a group may be only a fragment of its pathway. Arrows are two-way because the pipeline did not curate directions.

reaction | equation | compartment | EC | gene rule | PMID
L-Phenylalanine:2-oxoglutarate aminotransferase | 2-oxoglutarate + L-phenylalanine <=> keto-phenylpyruvate + L-glutamate | intracellular | 2.6.1.1, 2.6.1.24, 2.6.1.42, 2.6.1.5, 2.6.1.57, 2.6.1.58, 2.6.1.60, 2.6.1.7, 2.6.1.9 | APP7_0742 or APP7_2108 or APP7_0702 or MetaCyc_GJI0_716_MONOMER or MetaCyc_GJI0_1121_MONOMER | -
L-phenylalanine:NAD+ oxidoreductase (deaminating) | H2O + NAD(+) + L-phenylalanine <=> H(+) + NADH(2-) + NH4(+) + keto-phenylpyruvate | intracellular | 1.4.1.20, 1.4.1.9 | APP7_0702 or APP7_0742 or APP7_2108 | -
acetaldehyde:NAD+ oxidoreductase (CoA-acetylating) | H(+) + NADH(2-) + acetyl-CoA(4-) <=> CoA + acetaldehyde + NAD(+) | intracellular | 1.2.1.10 | APP7_1068 or MetaCyc_GJI0_2176_MONOMER or MetaCyc_GJI0_1090_MONOMER | -
(S)-3-hydroxyacyl-CoA:NAD+ oxidoreductase | H(+) + NADH(2-) + 3-oxoadipyl-CoA(5-) <=> 3-hydroxyadipyl-CoA + NAD(+) | intracellular | 1.1.1.157, 1.1.1.35 | APP7_0947 | -
(3S)-3-hydroxyacyl-CoA hydro-lyase | H2O + 2,3-didehydroadipoyl-CoA <=> 3-hydroxyadipyl-CoA | intracellular | 4.2.1.17 | APP7_0947 | -
Phenylethylalcohol:NAD+ oxidoreductase | H(+) + NADH(2-) + phenylacetaldehyde <=> 2-phenylethanol + NAD(+) | intracellular | 1.1.1.1, 1.1.1.90 | MetaCyc_GJI0_2123_MONOMER | -
L-Phenylalanine:oxygen oxidoreductase (deaminating) | H2O + dioxygen + L-phenylalanine <=> NH4(+) + keto-phenylpyruvate + hydrogen peroxide | intracellular | 1.4.3.2 | APP7_0702 or APP7_0742 or APP7_2108 | -
L-phenylalanine:pyruvate aminotransferase | pyruvate + L-phenylalanine <=> keto-phenylpyruvate + L-alanine zwitterion | intracellular | 2.6.1.58 | APP7_0702 or APP7_0742 or APP7_2108 | -
Succinyl-CoA:acetyl-CoA C-acyltransferase | CoA + 3-oxoadipyl-CoA(5-) <=> acetyl-CoA(4-) + succinyl-CoA(5-) | intracellular | 2.3.1.-, 2.3.1.16, 2.3.1.174 | APP7_0946 | -

Subsystem: Phenylalanine metabolism